Path2Models BMID000000142491: Taurine and hypotaurine metabolism
Organism: Streptococcus pneumoniae SPNA45
4 reactions and 5 genes.
The model assigns no subsystems; reactions are grouped by the KEGG pathway of their KEGG reaction, so a group may be only a fragment of its pathway. Arrows are two-way because the pipeline did not curate directions.

1. L-Alanine:NAD+ oxidoreductase (deaminating), EC 1.4.1.1
   H2O + L-alanine zwitterion + NAD(+) <=> H(+) + NADH(2-) + NH4(+) + pyruvate  (intracellular)
   Genes: SPNA45_01251 or SPNA45_00226
   KEGG R00396

2. L-glutamate:NAD+ oxidoreductase (deaminating), EC 1.4.1.2, 1.4.1.3, 1.4.1.4
   H2O + NAD(+) + L-glutamate <=> H(+) + NADH(2-) + NH4(+) + 2-oxoglutarate  (intracellular)
   Genes: SPNA45_00881
   KEGG R00243

3. acetyl-CoA:phosphate acetyltransferase, EC 2.3.1.8
   CoA + acetyl phosphate(2-) <=> acetyl-CoA(4-) + phosphate  (intracellular)
   Genes: SPNA45_01393
   KEGG R00230

4. ATP:acetate phosphotransferase, EC 2.7.2.1, 2.7.2.15
   acetyl phosphate(2-) + ADP <=> acetate + ATP  (intracellular)
   Genes: SPNA45_00178
   KEGG R00315